One subsystem of Path2Models BMID000000142088, a genome-scale metabolic model of Chlamydia trachomatis L2b/LST: 23 reactions and 26 genes.
The model assigns no subsystems; reactions are grouped by the KEGG pathway of their KEGG reaction, so a group may be only a fragment of its pathway. Arrows are two-way because the pipeline did not curate directions.

1. Acetyl-CoA:carbon-dioxide ligase (ADP-forming), EC 6.4.1.2
   H(+) + malonyl-CoA(5-) + ADP + phosphate ⇌ acetyl-CoA(4-) + ATP + bicarbonate  (intracellular)
   Genes: L2BLST_00125 or L2BLST_00126 or L2BLST_00270 or L2BLST_00298

2. acetyl-CoA:enzyme N6-(dihydrolipoyl)lysine S-acetyltransferase, EC 2.3.1.12
   dihydrolipoylprotein + acetyl-CoA(4-) ⇌ CoA + [Dihydrolipoyllysine-residue acetyltransferase] S-acetyldihydrolipoyllysine  (intracellular)
   Genes: L2BLST_00252 or L2BLST_00250 or L2BLST_00251 or L2BLST_00584

3. R03270, EC 1.2.4.1
   H(+) + [Dihydrolipoyllysine-residue acetyltransferase] S-acetyldihydrolipoyllysine + Thiamine diphosphate ⇌ 2-Hydroxyethyl-ThPP + Enzyme N6-(lipoyl)lysine  (intracellular)
   Genes: L2BLST_00250 or L2BLST_00251 or L2BLST_00252 or L2BLST_00584

4. pyruvate:thiamin diphosphate acetaldehydetransferase (decarboxylating), EC 1.2.4.1, 2.2.1.6, 4.1.1.1
   H(+) + H(+) + pyruvate + Thiamine diphosphate ⇌ CO(2) + 2-Hydroxyethyl-ThPP  (intracellular)
   Genes: L2BLST_00250 or L2BLST_00251 or L2BLST_00252 or L2BLST_00584 or MetaCyc_GJU4_259_MONOMER or MetaCyc_GJU4_260_MONOMER or MetaCyc_GJU4_261_MONOMER

5. GTP:oxaloacetate carboxy-lyase (adding GTP;phosphoenolpyruvate-forming), EC 4.1.1.32
   H(+) + oxaloacetate + GTP ⇌ CO(2) + GDP(2-) + phosphoenolpyruvate  (intracellular)
   Genes: L2BLST_00750 or MetaCyc_GJU4_751_MONOMER

6. ITP:oxaloacetate carboxy-lyase (adding ITP; phosphoenolpyruvate-forming), EC 4.1.1.32, 4.1.1.49
   H(+) + CO(2) + phosphoenolpyruvate + IDP ⇌ ITP(3-) + oxaloacetate  (intracellular)
   Genes: L2BLST_00750

7. (S)-malate:NAD+ oxidoreductase, EC 1.1.1.299, 1.1.1.37, 1.1.1.38
   H(+) + NADH(2-) + oxaloacetate ⇌ NAD(+) + (S)-malate  (intracellular)
   Genes: L2BLST_00389

8. (S)-malate hydro-lyase (fumarate-forming), EC 4.2.1.2
   H2O + fumarate(2-) ⇌ (S)-malate  (intracellular)
   Genes: L2BLST_00912

9. (S)-malate:NADP+ oxidoreductase, EC 1.1.1.299, 1.1.1.82
   H(+) + oxaloacetate + NADPH ⇌ NADP(+) + (S)-malate  (intracellular)
   Genes: L2BLST_00389 or MetaCyc_GJU4_397_MONOMER

10. (S)-malate:NAD+ oxidoreductase (decarboxylating), EC 1.1.1.38, 1.1.1.39, 1.1.1.40, 4.1.1.3
   NAD(+) + (S)-malate ⇌ NADH(2-) + CO(2) + pyruvate  (intracellular)
   Genes: MetaCyc_GJU4_397_MONOMER

11. pyruvate:ferredoxin 2-oxidoreductase (CoA-acetylating), EC 1.2.7.-, 1.2.7.1
   H(+) + CO(2) + reduced ferredoxin + acetyl-CoA(4-) ⇌ CoA + oxidized ferredoxin + pyruvate  (intracellular)
   Genes: L2BLST_00250 or L2BLST_00251 or L2BLST_00252 or L2BLST_00584

12. ATP:pyruvate 2-O-phosphotransferase, EC 2.7.1.40
   pyruvate + ATP ⇌ H(+) + ADP + phosphoenolpyruvate  (intracellular)
   Genes: L2BLST_00342 or L2BLST_00525 or MetaCyc_GJU4_351_MONOMER

13. NTP:pyruvate O2-phosphotransferase, EC 2.7.1.40
   pyruvate + ribonucleoside triphosphate ⇌ ribonucleoside diphosphate + phosphoenolpyruvate  (intracellular)
   Genes: L2BLST_00342

14. ATP:oxaloacetate carboxy-lyase (transphosphorylating;phosphoenolpyruvate-forming), EC 4.1.1.49
   CO(2) + ADP + phosphoenolpyruvate ⇌ ATP + oxaloacetate  (intracellular)
   Genes: L2BLST_00750 or MetaCyc_GJU4_751_MONOMER

15. phosphate:oxaloacetate carboxy-lyase (adding phosphate;phosphoenolpyruvate-forming), EC 4.1.1.31
   H(+) + oxaloacetate + phosphate ⇌ CO(2) + H2O + phosphoenolpyruvate  (intracellular)
   Genes: L2BLST_00750

16. (S)-Malate:NADP+ oxidoreductase(oxaloacetate-decarboxylating), EC 1.1.1.38, 1.1.1.39, 1.1.1.40, 4.1.1.3
   CO(2) + pyruvate + NADPH ⇌ NADP(+) + (S)-malate  (intracellular)
   Genes: MetaCyc_GJU4_397_MONOMER

17. diphosphate:oxaloacetate carboxy-lyase (transphosphorylating;phosphoenolpyruvate-forming), EC 4.1.1.38
   CO(2) + phosphoenolpyruvate + phosphate ⇌ diphosphate(3-) + oxaloacetate  (intracellular)
   Genes: MetaCyc_GJU4_751_MONOMER

18. ATP:pyruvate,water phosphotransferase, EC 2.7.9.2
   H2O + pyruvate + ATP ⇌ 2 H(+) + AMP + phosphoenolpyruvate + phosphate  (intracellular)
   Genes: L2BLST_00342

19. Acetyl-CoA:formate C-acetyltransferase, EC 1.97.1.4, 2.3.1.54
   CoA + pyruvate ⇌ acetyl-CoA(4-) + formate  (intracellular)
   Genes: L2BLST_00250 or L2BLST_00251 or L2BLST_00252 or L2BLST_00584

20. (R)-Lactate:NAD+ oxidoreductase, EC 1.1.1.28
   H(+) + NADH(2-) + pyruvate ⇌ (R)-lactate + NAD(+)  (intracellular)

21. enzyme N6-(dihydrolipoyl)lysine:NAD+ oxidoreductase, EC 1.8.1.4
   H(+) + NADH(2-) + Enzyme N6-(lipoyl)lysine ⇌ dihydrolipoylprotein + NAD(+)  (intracellular)
   Genes: L2BLST_00584 or L2BLST_00056 or L2BLST_00057 or L2BLST_00414 or L2BLST_00351 or L2BLST_00250 or L2BLST_00251 or L2BLST_00252

22. (S)-Lactate:NAD+ oxidoreductase, EC 1.1.1.27
   H(+) + NADH(2-) + pyruvate ⇌ (S)-lactate + NAD(+)  (intracellular)

23. Succinate:ubiquinone oxidoreductase, EC 1.3.5.1
   succinate(2-) + Ubiquinone ⇌ Ubiquinol + fumarate(2-)  (intracellular)
   Genes: L2BLST_00618 or L2BLST_00619 or L2BLST_00620

Genes: L2BLST_00250, L2BLST_00251, L2BLST_00252, L2BLST_00584, MetaCyc_GJU4_259_MONOMER, MetaCyc_GJU4_260_MONOMER, MetaCyc_GJU4_261_MONOMER, L2BLST_00342, L2BLST_00525, MetaCyc_GJU4_351_MONOMER, L2BLST_00056, L2BLST_00057, L2BLST_00414, L2BLST_00351, L2BLST_00750, MetaCyc_GJU4_751_MONOMER, L2BLST_00912, L2BLST_00389, L2BLST_00125, L2BLST_00126, L2BLST_00270, L2BLST_00298, L2BLST_00618, L2BLST_00619, L2BLST_00620, MetaCyc_GJU4_397_MONOMER

Subsystem: Pyruvate metabolism